MetaCyc:thiamine diphosphate biosynthesis IV (eukaryotes) in an organism or community that the file does not name
Subsystem of Model Exported from COBRA Toolbox (emilpaulitz/PCM), a genome-scale metabolic model of an organism or community that the file does not name. It holds 5 reactions and 1 gene.

1. ATP:thiamine diphosphotransferase, EC 2.7.6.2
   Adenosine 5-triphosphate + Thiamine + 0.447034 prot_standard => Adenosine 5-monophosphate + ThPP, Thiamine pyrophosphate + H+, proton  (chloroplast)
   Note: Evidence and GPR from Uniprot or BRENDA

2. 2-methyl-4-amino-5-hydroxymethylpyrimidine-diphosphate:4-methyl-5-(2-phosphoethyl)-thiazole 2-methyl-4-aminopyridine-5-methenyltransferase, EC 2.5.1.3
   H+, proton + 4-Methyl-5-(2-phosphooxyethyl)thiazole + 4-Amino-5-hydroxymethyl-2-methylpyrimidine diphosphate + 3.98039 prot_Q5M731 => Diphosphate, Pyrophosphate + Thiamin monophosphate  (chloroplast)
   Genes: At1g22940
   Note: Imported from aragem model, gpr from Uniprot

3. 2-methyl-4-amino-5-hydroxymethylpyrimidine-diphosphate:2-(2-carboxy-4-methylthiazol-5-yl)ethyl phosphate 2-methyl-4-aminopyrimidine-5-methenyltransferase (reversible), EC 2.5.1.3
   Diphosphate, Pyrophosphate + H+, proton + Thiamin monophosphate + CO2, carbon dioxide + 3.98039 prot_Q5M731 => 4-Amino-5-hydroxymethyl-2-methylpyrimidine diphosphate + 2-(2-Carboxy-4-methylthiazol-5-yl)ethyl phosphate  (chloroplast)
   Genes: At1g22940

4. 2-methyl-4-amino-5-hydroxymethylpyrimidine-diphosphate:2-(2-carboxy-4-methylthiazol-5-yl)ethyl phosphate 2-methyl-4-aminopyrimidine-5-methenyltransferase, EC 2.5.1.3
   4-Amino-5-hydroxymethyl-2-methylpyrimidine diphosphate + 2-(2-Carboxy-4-methylthiazol-5-yl)ethyl phosphate + 3.98039 prot_Q5M731 => Diphosphate, Pyrophosphate + H+, proton + Thiamin monophosphate + CO2, carbon dioxide  (chloroplast)
   Genes: At1g22940

5. thiamin monophosphate phosphohydrolase, EC 3.1.3.1, 3.1.3.100, 3.1.3.2
   H2O, water + Thiamin monophosphate + 0.447034 prot_standard => Orthophosphate + Thiamine  (chloroplast)
   Note: Imported from aragem model, gpr from Uniprot